Thiamine metabolism in Staphylococcus saprophyticus subsp. saprophyticus (strain ATCC 15305 / DSM 20229)
Subsystem of Path2Models BMID000000141366, a genome-scale metabolic model of Staphylococcus saprophyticus subsp. saprophyticus (strain ATCC 15305 / DSM 20229). It holds 11 reactions and 10 genes.
The model assigns no subsystems; reactions are grouped by the KEGG pathway of their KEGG reaction, so a group may be only a fragment of its pathway. Arrows are two-way because the pipeline did not curate directions.

- Thiamin triphosphate + ADP ⇌ ATP + Thiamine diphosphate in the intracellular. ATP:thiamine-diphosphate phosphotransferase (EC 2.7.4.15, 2.7.6.2), encoded by SSP_RS07845 [SSP1549].
- H(+) + AMP + Thiamine diphosphate ⇌ ATP + Thiamine in the intracellular. ATP:thiamine diphosphotransferase (EC 2.7.6.2), encoded by SSP_RS07845 [SSP1549].
- H2O + Thiamine ⇌ H(+) + 4-amino-5-hydroxymethyl-2-methylpyrimidine + 5-(2-hydroxyethyl)-4-methylthiazole in the intracellular. Thiamin hydrolase (EC 3.5.99.2), encoded by tenA [SSP0789].
- H(+) + ADP + 4-amino-2-methyl-5-phosphonatomethylpyrimidine(2-) ⇌ ATP + 4-amino-5-hydroxymethyl-2-methylpyrimidine in the intracellular. ATP:4-amino-5-hydroxymethyl-2-methylpyrimidine 5-phosphotransferase (EC 2.7.1.49), encoded by thiD [SSP0790].
- H(+) + ADP + 4-methyl-5-(2-phosphonatooxyethyl)thiazole(2-) ⇌ ATP + 5-(2-hydroxyethyl)-4-methylthiazole in the intracellular. ATP:4-methyl-5-(2-hydroxyethyl)-thiazole 2-phosphotransferase (EC 2.7.1.50), encoded by thiM [SSP0791].
- Thiamin triphosphate + H2O ⇌ H(+) + Thiamine diphosphate + phosphate in the intracellular. Thiamin-triphosphate phosphohydrolase (EC 3.6.1.28), encoded by SSP_RS07845 [SSP1549].
- 2-iminoacetate ⇌ glycine in the intracellular. glycine oxidase (EC 1.4.3.19), encoded by SSP_RS12440 [SSPP135].
- L-cysteine zwitterion + [Enzyme]-cysteine ⇌ L-alanine zwitterion + [Enzyme]-S-sulfanylcysteine in the intracellular. L-cysteine:[ThiI] sulfurtransferase (EC 2.8.1.7), encoded by SSP_RS05365 [SSP1047] or SSP_RS05805 [SSP1139] or SSP_RS09335 [SSP1859].
- [Enzyme]-S-sulfanylcysteine + C15813 ⇌ C15814 in the intracellular. R07461, encoded by thiI [SSP1048].
- 2-Methyl-4-amino-5-hydroxymethylpyrimidine diphosphate + ADP ⇌ ATP + 4-amino-2-methyl-5-phosphonatomethylpyrimidine(2-) in the intracellular. ATP:4-amino-2-methyl-5-phosphomethylpyrimidine phosphotransferase (EC 2.7.4.7), encoded by thiD [SSP0790].
- H(+) + 2-Methyl-4-amino-5-hydroxymethylpyrimidine diphosphate + 4-methyl-5-(2-phosphonatooxyethyl)thiazole(2-) ⇌ diphosphate(3-) + thiamine(1+) monophosphate(2-) in the intracellular. 2-methyl-4-amino-5-hydroxymethylpyrimidine-diphosphate:4-methyl-5-(2-phosphoethyl)-thiazole 2-methyl-4-aminopyridine-5-methenyltransferase (EC 2.5.1.3), encoded by thiE [SSP0792].